De Novo Triacylglycerol Biosynthesis TG(20:3(8Z,11Z,14Z)/20:4(8Z,11Z,14Z,17Z)/22:1(13Z)) (SMP0091998, PW093019)

Organism: Rattus norvegicus
Category: Metabolite Pathway / Metabolic

Reactions and transport:
1. NADH + Dihydroxyacetone phosphate + Hydrogen Ion => NAD + Glycerol 3-phosphate; enzyme: Glycerol-3-phosphate dehydrogenase [NAD(+)], cytoplasmic (Gpd1l)
2. Dihomo-gamma-Linolenoyl-CoA + Glycerol 3-phosphate => Coenzyme A + LPA(20:3(8Z,11Z,14Z)/0:0); enzyme: Glycerol-3-phosphate acyltransferase 2, mitochondrial (Gpat2)
3. Transport: LPA(20:3(8Z,11Z,14Z)/0:0) [Mitochondrial Outer Membrane] => LPA(20:3(8Z,11Z,14Z)/0:0) [Endoplasmic Reticulum Membrane]
4. Eicosatetraenoyl-CoA + LPA(20:3(8Z,11Z,14Z)/0:0) => Coenzyme A + PA(20:3(8Z,11Z,14Z)/20:4(8Z,11Z,14Z,17Z)); enzyme: 1-acylglycerol-3-phosphate O-acyltransferase 1
5. Water + PA(20:3(8Z,11Z,14Z)/20:4(8Z,11Z,14Z,17Z)) => DG(20:3(8Z,11Z,14Z)/20:4(8Z,11Z,14Z,17Z)/0:0) + Phosphate; enzyme: Lipin 2
6. DG(20:3(8Z,11Z,14Z)/20:4(8Z,11Z,14Z,17Z)/0:0) + Erucoyl-CoA => Coenzyme A + TG(20:3(8Z,11Z,14Z)/20:4(8Z,11Z,14Z,17Z)/22:1(13Z)); enzyme: Diacylglycerol O-acyltransferase (Dgat1)

Linked pathways:
Glycolysis via Dihydroxyacetone phosphate

Proteins:
Glycerol-3-phosphate dehydrogenase [NAD(+)] (Gpd1l, D3ZAP9); Glycerol-3-phosphate acyltransferase 2, mitochondrial (Gpat2, D3ZI76); 1-acylglycerol-3-phosphate O-acyltransferase 1; Lipin 2; Diacylglycerol O-acyltransferase 1 (Dgat1, Q9ERM3)

Metabolites:
Coenzyme A; DG(20:3(8Z,11Z,14Z)/20:4(8Z,11Z,14Z,17Z)/0:0); Dihomo-gamma-Linolenoyl-CoA; Dihydroxyacetone phosphate; Eicosatetraenoyl-CoA; Erucoyl-CoA; Glycerol 3-phosphate; Hydrogen Ion; LPA(20:3(8Z,11Z,14Z)/0:0); NAD; NADH; PA(20:3(8Z,11Z,14Z)/20:4(8Z,11Z,14Z,17Z)); Phosphate; TG(20:3(8Z,11Z,14Z)/20:4(8Z,11Z,14Z,17Z)/22:1(13Z)); Water

Description:
A triglyceride (TG, triacylglycerol, TAG, or triacylglyceride) is an ester derived from glycerol and three fatty acids. Triglycerides are the main constituents of body fat in humans and other animals, as well as vegetable fat. They are also present in the blood to enable the bidirectional transference of adipose fat and blood glucose from the liver, and are a major component of human skin oils (Wikipedia). De novo biosynthesis of triglycerides is also known as the phosphatidic acid pathway, and it is mainly associated with the liver and adipose tissue. All membrane-localized enzymes are coloured dark green in the image. First, dihydroxyacetone phosphate (or glycerone phosphate) from glycolysis is used by the cytosolic enzyme glycerol-3-phosphate dehydrogenase [NAD(+)] to synthesize sn-glycerol 3-phosphate. Second, the mitochondrial outer membrane enzyme glycerol-3-phosphate acyltransferase esterifies an acyl-group to the sn-1 position of sn-glycerol 3-phosphate to form 1-acyl-sn-glycerol 3-phosphate (lysophosphatidic acid or LPA). The next three steps are localized to the endoplasmic reticulum membrane. The enzyme 1-acyl-sn-glycerol-3-phosphate acyltransferase converts LPA into phosphatidic acid (1,2-diacyl-sn-glycerol 3-phosphate) by esterifying an acyl-group to the sn-2 position of the glycerol backbone. Next, magnesium-dependent phosphatidate phosphatase catalyzes the conversion of phosphatidic acid into diacylglycerol. Last, the enzyme diacylglycerol O-acyltransferase synthesizes triacylglycerol from diacylglycerol and a fatty acyl-CoA.

References:
PMID 15057822, PMID 22673903